AGORA 1.03 Lactobacillus pentosus KCA1: Cell wall biosynthesis
Organism: Lactobacillus pentosus KCA1
71 reactions and 36 genes.

1. R07384 (CDPEAS)
   CMP + 2 H+ + Plasmenylethanolamine <-> 1-Alkenyl-2-acylglycerol + CDP-ethanolamine(1-)  (cytosol)
   Genes: g.24585.CDS.1456

2. CDP-glycerol polyglycerophosphate glycerophosphotransferase (CDPGLYCGPT)
   N-Acetyl-beta-D-mannosaminyl-1,4-N-acetyl-D- glucosaminyldiphosphoundecaprenol + 45 CDPglycerol <-> 45 CMP + 45 H+ + Prenol-45n teichoic acid  (cytosol)
   Genes: g.24585.CDS.1330 and (g.24585.CDS.934 or g.24585.CDS.1647)

3. D-alanine-polyphosphoribitol ligase (ALAPGPL)
   45 D-alanine + 45 ATP + Prenol-45n teichoic acid -> 45 AMP + 45 H2O + 45 Diphosphate + Prenol-45n teichoic acid-alanine substituted  (cytosol)
   Genes: g.24585.CDS.1340 and (g.24585.CDS.1560 or g.24585.CDS.863) and g.24585.CDS.1439 and g.24585.CDS.1104

4. Teichoic acid D-alanine substituted export (TECAAE)
   Peptidoglycan polymer (n-1 subunits) + Prenol-45n teichoic acid-alanine substituted <-> glycerol teichoic acid (n=45), linked, D-ala substituted + Undecaprenyl phosphate  (cytosol)
   Genes: g.24585.CDS.2137 and g.24585.CDS.2671

5. UDP-N-acetylglucosamine:undecaprenylphosphate N-acetylglucosamine -1-phosphate transferase (ACGAMT)
   UDP-N-acetyl-alpha-D-glucosamine(2-) + Undecaprenyl phosphate -> UMP + Undecaprenyl diphospho N-acetyl-glucosamine  (cytosol)
   Genes: g.24585.CDS.49

6. Minor teichoic acid synthesis (n=30) (TECA4S)
   H2O + 30 UDP-N-acetyl-D-galactosamine(2-) + 30 UDPglucose <-> minor teichoic acid (acetylgalactosamine glucose phosphate, n=30) + 30 UDP + 30 UMP  (cytosol)
   Genes: unknown gene

7. phospho-N-acetylmuramoyl-pentapeptide-transferase (gamma-glutamate) (PAPPT2), EC 2.7.8.13
   UDP-N-acetylmuramoyl-L-alanyl-gamma-D-glutamyl-L-lysyl-D-alanyl-D-alanine + Undecaprenyl phosphate -> Undecaprenyl-diphospho-N-acetylmuramoyl-L-alanyl-gamma-D-glutamyl-L-lysyl-D-alanyl-D-alanine + UMP  (cytosol)
   Genes: g.24585.CDS.1456

8. UDP-N-acetylglucosamine-N-acetylmuramyl-(pentapeptide)pyrophosphoryl-undecaprenol N-acetylglucosamine transferase (UAGPT2), EC 2.4.1.227
   Undecaprenyl-diphospho-N-acetylmuramoyl-L-alanyl-gamma-D-glutamyl-L-lysyl-D-alanyl-D-alanine + UDP-N-acetyl-alpha-D-glucosamine(2-) -> H+ + Undecaprenyl-diphospho-N-acetylmuramoyl-(N-acetylglucosamine)-L-alanyl-gamma-D-glutamyl-L-lysyl-D-alanyl-D-alanine + UDP  (cytosol)
   Genes: g.24585.CDS.1699

9. glutamine synthetase (uaaGgla) (GLNSP2), EC 6.3.1.2, 6.3.5.-
   ATP + Ammonium + Undecaprenyl-diphospho-N-acetylmuramoyl-(N-acetylglucosamine)-L-alanyl-gamma-D-glutamyl-L-lysyl-D-alanyl-D-alanine -> ADP + H+ + phosphate + Undecaprenyl-diphospho-N-acetylmuramoyl-(N-acetylglucosamine)-L-alanyl-D-isoglutaminyl-L-lysyl-D-alanyl-D-alanine  (cytosol)
   Genes: g.24585.CDS.1723

10. phospho-N-acetylmuramoyl-pentapeptide-transferase (meso-2,6-diaminopimelate) (PAPPT3), EC 2.7.8.13
   Undecaprenyl phosphate + UDP-N-acetylmuramoyl-L-alanyl-D-glutamyl-meso-2,6-diaminopimeloyl-D-alanyl-D-alanine -> Undecaprenyl-diphospho-N-acetylmuramoyl-L-alanyl-D-glutamyl-meso-2,6-diaminopimeloyl-D-alanyl-D-alanine + UMP  (cytosol)
   Genes: g.24585.CDS.1456

11. UDP-N-acetylglucosamine-N-acetylmuramyl-(pentapeptide)pyrophosphoryl-undecaprenol N-acetylglucosamine transferase (UAGPT3), EC 2.4.1.227
   UDP-N-acetyl-alpha-D-glucosamine(2-) + Undecaprenyl-diphospho-N-acetylmuramoyl-L-alanyl-D-glutamyl-meso-2,6-diaminopimeloyl-D-alanyl-D-alanine -> H+ + Undecaprenyl-diphospho-N-acetylmuramoyl-(N-acetylglucosamine)-L-ala-D-glu-meso-2,6-diaminopimeloyl-D-ala-D-ala + UDP  (cytosol)
   Genes: g.24585.CDS.1699

12. glutamine synthetase (uaagmda) (GLNSP3), EC 6.3.1.2
   ATP + Ammonium + Undecaprenyl-diphospho-N-acetylmuramoyl-(N-acetylglucosamine)-L-ala-D-glu-meso-2,6-diaminopimeloyl-D-ala-D-ala -> ADP + H+ + phosphate + Undecaprenyl-diphospho-N-acetylmuramoyl-(N-acetylglucosamine)-L-alanyl-D-glutaminyl-meso-2,6-diaminopimeloyl-D-alanyl-D-alanine  (cytosol)
   Genes: g.24585.CDS.1723

13. Peptidoglycan subunit synthesis (PEPGLY)
   Peptidoglycan polymer (n-1 subunits) + H+ + Undecaprenyl-diphospho-N-acetylmuramoyl-(N-acetylglucosamine)-L-ala-D-glu-meso-2,6-diaminopimeloyl-D-ala-D-ala -> Peptidoglycan polymer (n subunits) + CO2 + Undecaprenyl diphosphate  (cytosol)
   Genes: g.24585.CDS.1001 or g.24585.CDS.13

14. undecaprenyl-diphosphatase (UDCPDP)
   H2O + Undecaprenyl diphosphate -> H+ + phosphate + Undecaprenyl phosphate  (cytosol)
   Genes: g.24585.CDS.2472

15. Teichoic acid glucose substituted export (TECAGE)
   Peptidoglycan polymer (n-1 subunits) + Prenol-45n teichoic acid-glucose substituted <-> glycerol teichoic acid (n=45), linked, glucose substituted + Undecaprenyl phosphate  (cytosol)
   Genes: g.24585.CDS.2137 and g.24585.CDS.2671

16. Teichoic acid unsubstituted export (TECAUE)
   Peptidoglycan polymer (n-1 subunits) + Prenol-45n teichoic acid <-> glycerol teichoic acid (n=45), linked, unsubstituted + Undecaprenyl phosphate  (cytosol)
   Genes: g.24585.CDS.2137 and g.24585.CDS.2671

17. Polyglycerol-phosphate alpha-glucosyltransferase (PGPGT)
   Prenol-45n teichoic acid + 45 UDPglucose <-> 45 H+ + Prenol-45n teichoic acid-glucose substituted + 45 UDP  (cytosol)
   Genes: g.24585.CDS.1981 or g.24585.CDS.424 or g.24585.CDS.148 or g.24585.CDS.1164 or g.24585.CDS.2099 or g.24585.CDS.535

18. Ethanolamine ammonia-lyase (ETHAAL), EC 4.3.1.7
   Ethanolamine -> acetaldehyde + Ammonium  (cytosol)
   Genes: g.24585.CDS.2903

19. glucosamine-1-phosphate N-acetyltransferase (G1PACT), EC 2.3.1.157, 2.3.1.4
   Acetyl-CoA + D-Glucosamine 1-phosphate -> N-Acetyl-D-glucosamine 1-phosphate + CoA + H+  (cytosol)
   Genes: 1136177.4.peg.2765

20. glutamine synthetase (uaaAgld) (GLNSP1), EC 6.3.1.2
   ATP + Ammonium + Undecaprenyl-diphospho-N-acetylmuramoyl-(N-acetylglucosamine)-L-alanyl-D-glutamyl-L-lysyl-D-alanyl-D-alanine -> ADP + H+ + phosphate + Undecaprenyl-diphospho-N-acetylmuramoyl-(N-acetylglucosamine)-L-alanyl-D-glutaminyl-L-lysyl-D-alanyl-D-alanine  (cytosol)
   Genes: g.24585.CDS.1723

21. Hexadecanoyl(palmitoyl)-glycerol-3-phosphate O-acyltransferase (HDG3PACT)
   Glycerol 3-phosphate + fa6coa,Iso-C16:0 CoA Isohexadecanoyl-CoA <-> 1-hexadecanoyl-sn-glycerol 3-phosphate + CoA  (cytosol)
   Genes: g.24585.CDS.1688 and g.24585.CDS.1610

22. isoheptadecanoyl-UDP-glucosyltransferase (monoglucosyl) (IHDUDPMG)
   1,2-Diisoheptadecanoyl-sn-glycerol + UDPglucose <-> H+ + Monoglucosyl-1,2 diisoheptadecanoylglycerol + UDP  (cytosol)
   Genes: unknown gene

23. isoheptadecanoyl-UDP-glucosyltransferase (diglucosyl) (IHDUDPG)
   Monoglucosyl-1,2 diisoheptadecanoylglycerol + UDPglucose <-> Diglucosyl-1,2 diisoheptadecanoylglycerol + H+ + UDP  (cytosol)
   Genes: unknown gene

24. isoheptadecanoyl-lipoteichoic acid synthesis (n=24), linked, unsubstituted (TECA1SI17)
   24 CDPglycerol + Diglucosyl-1,2 diisoheptadecanoylglycerol <-> 24 CMP + 24 H+ + Isoheptadecanoyllipoteichoic acid (n=24), linked, unsubstituted  (cytosol)
   Genes: g.24585.CDS.1330

25. Isoheptadecanoyl-lipoteichoic acid synthesis n=24 linked glucose substituted (TECA2SI17)
   Isoheptadecanoyllipoteichoic acid (n=24), linked, unsubstituted + 24 UDPglucose <-> 24 H+ + Isoheptadecanoyllipoteichoic acid (n=24), linked, glucose substituted + 24 UDP  (cytosol)
   Genes: g.24585.CDS.535 or g.24585.CDS.2099 or g.24585.CDS.148 or g.24585.CDS.424 or g.24585.CDS.1164 or g.24585.CDS.1981

26. Isoheptadecanoyl-lipoteichoic acid synthesis n=24 unlinked D-alanine substituted (TECA3SI17)
   24 D-alanine + 24 ATP + Isoheptadecanoyllipoteichoic acid (n=24), linked, unsubstituted -> 24 AMP + 24 H2O + Isoheptadecanoyllipoteichoic acid (n=24), linked, D-alanine substituted + 24 Diphosphate  (cytosol)
   Genes: g.24585.CDS.1104

27. isoheptadecanoyl-lipoteichoic acid synthesis (n=24), linked, N-acetylglucosamine substituted (TECA5SI17)
   Isoheptadecanoyllipoteichoic acid (n=24), linked, unsubstituted + 24 UDP-N-acetyl-alpha-D-glucosamine(2-) <-> 24 H+ + Isoheptadecanoyllipoteichoic acid (n=24), linked, N-acetyl-D-glucosamine + 24 UDP  (cytosol)
   Genes: g.24585.CDS.49

28. phosphoglucosamine mutase (PGAMT), EC 5.4.2.10
   D-Glucosamine 1-phosphate <-> D-Glucosamine 6-phosphate  (cytosol)
   Genes: 1136177.4.peg.192 or 1136177.4.peg.257

29. Stearoyl-glycerol-3-phosphate O-acyltransferase (SGAT)
   Glycerol 3-phosphate + Stearoyl-CoA (n-C18:0CoA) -> 1-octadecanoyl-sn-glycerol 3-phosphate + CoA  (cytosol)
   Genes: g.24585.CDS.1610 and g.24585.CDS.1688

30. Stearoyl-UDP-glucosyltransferase monoglucosyl (SUDPMGT)
   1,2-Diacyl-sn-glycerol (dioctadecanoyl, n-C18:0) + UDPglucose -> H+ + Monoglucosyl-1,2 distearoylglycerol + UDP  (cytosol)
   Genes: unknown gene

31. Stearoyl-UDP-glucosyltransferase diglucosyl (SUDPDGT)
   Monoglucosyl-1,2 distearoylglycerol + UDPglucose -> Diglucosyl-1,2 distearoylglycerol + H+ + UDP  (cytosol)
   Genes: unknown gene

32. stearoyl-lipoteichoic acid synthesis (n=24), linked, unsubstituted (TECA1S180)
   24 CDPglycerol + Diglucosyl-1,2 distearoylglycerol <-> 24 CMP + 24 H+ + Stearoyllipoteichoic acid (n=24), linked, unsubstituted  (cytosol)
   Genes: g.24585.CDS.1330

33. Stearoyl-lipoteichoic acsd synthesis n=24 linked glucose substituted (TECA2S180)
   Stearoyllipoteichoic acid (n=24), linked, unsubstituted + 24 UDPglucose <-> 24 H+ + Stearoyllipoteichoic acid (n=24), linked, glucose substituted + 24 UDP  (cytosol)
   Genes: g.24585.CDS.1981 or g.24585.CDS.1164 or g.24585.CDS.424 or g.24585.CDS.148 or g.24585.CDS.2099 or g.24585.CDS.535

34. Stearoyl-lipoteichoic acid synthesis n=24 unlinked D-alanine substituted (TECA3S180)
   24 D-alanine + 24 ATP + Stearoyllipoteichoic acid (n=24), linked, unsubstituted -> 24 AMP + 24 H2O + 24 Diphosphate + Stearoyllipoteichoic acid (n=24), linked, D-alanine substituted  (cytosol)
   Genes: g.24585.CDS.1104

35. stearoyl-lipoteichoic acid synthesis (n=24), linked, N-acetylglucosamine substituted (TECA5S180)
   Stearoyllipoteichoic acid (n=24), linked, unsubstituted + 24 UDP-N-acetyl-alpha-D-glucosamine(2-) <-> 24 H+ + Stearoyllipoteichoic acid (n=24), linked, N-acetyl-D-glucosamine + 24 UDP  (cytosol)
   Genes: g.24585.CDS.49

36. Tetradecanoyl-CoA(myristoyl)-glycerol-3-phosphate O-acyltransferase (TDG3PACT)
   Glycerol 3-phosphate + Tetradecanoyl-CoA (n-C14:0CoA) <-> 1-tetradecanoyl-sn-glycerol 3-phosphate + CoA  (cytosol)
   Genes: g.24585.CDS.1610 and g.24585.CDS.1688

37. myristoyl-lipoteichoic acid synthesis (n=24), linked, unsubstituted (TECA1S140)
   24 CDPglycerol + Diglucosyl-1,2 dimyristoylglycerol <-> 24 CMP + 24 H+ + Myristoyllipoteichoic acid (n=24), linked, unsubstituted  (cytosol)
   Genes: g.24585.CDS.1330

38. Myristoyl-lipoteichoic acid synthesis n=24 linked glucose substituted (TECA2S140)
   Myristoyllipoteichoic acid (n=24), linked, unsubstituted + 24 UDPglucose <-> 24 H+ + Myristoyllipoteichoic acid (n=24), linked, glucose substituted + 24 UDP  (cytosol)
   Genes: g.24585.CDS.1981 or g.24585.CDS.148 or g.24585.CDS.424 or g.24585.CDS.1164 or g.24585.CDS.2099 or g.24585.CDS.535

39. Myristoyl-lipoteichoic acid synthesis n=24 unlinked D-alanine substituted (TECA3S140)
   24 D-alanine + 24 ATP + Myristoyllipoteichoic acid (n=24), linked, unsubstituted -> 24 AMP + 24 H2O + Myristoyllipoteichoic acid (n=24), linked, D-alanine substituted + 24 Diphosphate  (cytosol)
   Genes: g.24585.CDS.1104

40. myristoyl-lipoteichoic acid synthesis (n=24), linked, N-acetylglucosamine substituted (TECA5S140)
   Myristoyllipoteichoic acid (n=24), linked, unsubstituted + 24 UDP-N-acetyl-alpha-D-glucosamine(2-) <-> 24 H+ + Myristoyllipoteichoic acid (n=24), linked, N-acetyl-D-glucosamine + 24 UDP  (cytosol)
   Genes: g.24585.CDS.49

41. palmitoyl-lipoteichoic acid synthesis (n=24), linked, unsubstituted (TECA1S160)
   24 CDPglycerol + Diglucosyl-1,2 dipalmitoylglycerol <-> 24 CMP + 24 H+ + Palmitoyllipoteichoic acid (n=24), linked, unsubstituted  (cytosol)
   Genes: g.24585.CDS.1330

42. Palmitoyl-lipoteichoic acid synthesis n=24 linked glucose substituted (TECA2S160)
   Palmitoyllipoteichoic acid (n=24), linked, unsubstituted + 24 UDPglucose <-> 24 H+ + Palmitoyllipoteichoic acid (n=24), linked, glucose substituted + 24 UDP  (cytosol)
   Genes: g.24585.CDS.148 or g.24585.CDS.424 or g.24585.CDS.1164 or g.24585.CDS.1981 or g.24585.CDS.535 or g.24585.CDS.2099

43. Palmitoyl-lipoteichoic acid synthesis n=24 unlinked D-alanine substituted (TECA3S160)
   24 D-alanine + 24 ATP + Palmitoyllipoteichoic acid (n=24), linked, unsubstituted -> 24 AMP + 24 H2O + Palmitoyllipoteichoic acid (n=24), linked, D-alanine substituted + 24 Diphosphate  (cytosol)
   Genes: g.24585.CDS.1104

44. palmitoyl-lipoteichoic acid synthesis (n=24), linked, N-acetylglucosamine substituted (TECA5S160)
   Palmitoyllipoteichoic acid (n=24), linked, unsubstituted + 24 UDP-N-acetyl-alpha-D-glucosamine(2-) <-> 24 H+ + Palmitoyllipoteichoic acid (n=24), linked, N-acetyl-D-glucosamine + 24 UDP  (cytosol)
   Genes: g.24585.CDS.49

45. anteisopentadecanoyl-lipoteichoic acid synthesis (n=24), linked, unsubstituted (TECA1SAI15)
   24 CDPglycerol + Diglucosyl-1,2 dianteisopentadecanoylglycerol <-> Anteisopentadecanoyllipoteichoic acid (n=24), linked, unsubstituted + 24 CMP + 24 H+  (cytosol)
   Genes: g.24585.CDS.1330

46. Anteisopentadecanoyl-lipoteichoic acid synthesis n=24 linked glucose substituted (TECA2SAI15)
   Anteisopentadecanoyllipoteichoic acid (n=24), linked, unsubstituted + 24 UDPglucose <-> Anteisopentadecanoyllipoteichoic acid (n=24), linked, glucose substituted + 24 H+ + 24 UDP  (cytosol)
   Genes: g.24585.CDS.424 or g.24585.CDS.148 or g.24585.CDS.1164 or g.24585.CDS.1981 or g.24585.CDS.535 or g.24585.CDS.2099

47. Anteisopentadecanoyl-lipoteichoic acid synthesis n=24 unlinked D-alanine substituted (TECA3SAI15)
   Anteisopentadecanoyllipoteichoic acid (n=24), linked, unsubstituted + 24 D-alanine + 24 ATP -> Anteisopentadecanoyllipoteichoic acid (n=24), linked, D-alanine substituted + 24 AMP + 24 H2O + 24 Diphosphate  (cytosol)
   Genes: g.24585.CDS.1104

48. anteisopentadecanoyl-lipoteichoic acid synthesis (n=24), linked, N-acetylglucosamine substituted (TECA5SAI15)
   Anteisopentadecanoyllipoteichoic acid (n=24), linked, unsubstituted + 24 UDP-N-acetyl-alpha-D-glucosamine(2-) <-> Anteisopentadecanoyllipoteichoic acid (n=24), linked, N-acetyl-D-glucosamine + 24 H+ + 24 UDP  (cytosol)
   Genes: g.24585.CDS.49

49. anteisoheptadecanoyl-lipoteichoic acid synthesis (n=24), linked, unsubstituted (TECA1SAI17)
   24 CDPglycerol + Diglucosyl-1,2 dianteisoheptadecanoylglycerol <-> Anteisoheptadecanoyllipoteichoic acid (n=24), linked, unsubstituted + 24 CMP + 24 H+  (cytosol)
   Genes: g.24585.CDS.1330

50. Anteisoheptadecanoyl-lipoteichoic acid synthesis n=24 linked glucose substituted (TECA2SAI17)
   Anteisoheptadecanoyllipoteichoic acid (n=24), linked, unsubstituted + 24 UDPglucose <-> Anteisoheptadecanoyllipoteichoic acid (n=24), linked, glucose substituted + 24 H+ + 24 UDP  (cytosol)
   Genes: g.24585.CDS.535 or g.24585.CDS.2099 or g.24585.CDS.1164 or g.24585.CDS.148 or g.24585.CDS.424 or g.24585.CDS.1981

51. Anteisoheptadecanoyl-lipoteichoic acid synthesis n=24 unlinked D-alanine substituted (TECA3SAI17)
   Anteisoheptadecanoyllipoteichoic acid (n=24), linked, unsubstituted + 24 D-alanine + 24 ATP -> Anteisoheptadecanoyllipoteichoic acid (n=24), linked, D-alanine substituted + 24 AMP + 24 H2O + 24 Diphosphate  (cytosol)
   Genes: g.24585.CDS.1104

52. anteisoheptadecanoyl-lipoteichoic acid synthesis (n=24), linked, N-acetylglucosamine substituted (TECA5SAI17)
   Anteisoheptadecanoyllipoteichoic acid (n=24), linked, unsubstituted + 24 UDP-N-acetyl-alpha-D-glucosamine(2-) <-> Anteisoheptadecanoyllipoteichoic acid (n=24), linked, N-acetyl-D-glucosamine + 24 H+ + 24 UDP  (cytosol)
   Genes: g.24585.CDS.49

53. isotetradecanoyl-lipoteichoic acid synthesis (n=24), linked, unsubstituted (TECA1SI14)
   24 CDPglycerol + Diglucosyl-1,2 diisotetradecanoylglycerol <-> 24 CMP + 24 H+ + Isotetradecanoyllipoteichoic acid (n=24), linked, unsubstituted  (cytosol)
   Genes: g.24585.CDS.1330

54. Isotetradecanoyl-lipoteichoic acid synthesis n=24 linked glucose substituted (TECA2SI14)
   Isotetradecanoyllipoteichoic acid (n=24), linked, unsubstituted + 24 UDPglucose <-> 24 H+ + Isotetradecanoyllipoteichoic acid (n=24), linked, glucose substituted + 24 UDP  (cytosol)
   Genes: g.24585.CDS.535 or g.24585.CDS.2099 or g.24585.CDS.1164 or g.24585.CDS.148 or g.24585.CDS.424 or g.24585.CDS.1981

55. Isotetradecanoyl-lipoteichoic acid synthesis n=24 unlinked D-alanine substituted (TECA3SI14)
   24 D-alanine + 24 ATP + Isotetradecanoyllipoteichoic acid (n=24), linked, unsubstituted -> 24 AMP + 24 H2O + Isotetradecanoyllipoteichoic acid (n=24), linked, D-alanine substituted + 24 Diphosphate  (cytosol)
   Genes: g.24585.CDS.1104

56. isotetradecanoyl-lipoteichoic acid synthesis (n=24), linked, N-acetylglucosamine substituted (TECA5SI14)
   Isotetradecanoyllipoteichoic acid (n=24), linked, unsubstituted + 24 UDP-N-acetyl-alpha-D-glucosamine(2-) <-> 24 H+ + Isotetradecanoyllipoteichoic acid (n=24), linked, N-acetyl-D-glucosamine + 24 UDP  (cytosol)
   Genes: g.24585.CDS.49

57. isopentadecanoyl-lipoteichoic acid synthesis (n=24), linked, unsubstituted (TECA1SI15)
   24 CDPglycerol + Diglucosyl-1,2 diisopentadecanoylglycerol <-> 24 CMP + 24 H+ + Isopentadecanoyllipoteichoic acid (n=24), linked, unsubstituted  (cytosol)
   Genes: g.24585.CDS.1330

58. Isopentadecanoyl-lipoteichoic acid synthesis n=24 linked glucose substituted (TECA2SI15)
   Isopentadecanoyllipoteichoic acid (n=24), linked, unsubstituted + 24 UDPglucose <-> 24 H+ + Isopentadecanoyllipoteichoic acid (n=24), linked, glucose substituted + 24 UDP  (cytosol)
   Genes: g.24585.CDS.148 or g.24585.CDS.424 or g.24585.CDS.1164 or g.24585.CDS.1981 or g.24585.CDS.535 or g.24585.CDS.2099

59. Isopentadecanoyl-lipoteichoic acid synthesis n=24 unlinked D-alanine substituted (TECA3SI15)
   24 D-alanine + 24 ATP + Isopentadecanoyllipoteichoic acid (n=24), linked, unsubstituted -> 24 AMP + 24 H2O + Isopentadecanoyllipoteichoic acid (n=24), linked, D-alanine substituted + 24 Diphosphate  (cytosol)
   Genes: g.24585.CDS.1104

60. isopentadecanoyl-lipoteichoic acid synthesis (n=24), linked, N-acetylglucosamine substituted (TECA5SI15)
   Isopentadecanoyllipoteichoic acid (n=24), linked, unsubstituted + 24 UDP-N-acetyl-alpha-D-glucosamine(2-) <-> 24 H+ + Isopentadecanoyllipoteichoic acid (n=24), linked, N-acetyl-D-glucosamine + 24 UDP  (cytosol)
   Genes: g.24585.CDS.49

61. isohexadecanoyl-lipoteichoic acid synthesis (n=24), linked, unsubstituted (TECA1SI16)
   24 CDPglycerol + Diglucosyl-1,2 diisohexadecanoylglycerol <-> 24 CMP + 24 H+ + Isohexadecanoyllipoteichoic acid (n=24), linked, unsubstituted  (cytosol)
   Genes: g.24585.CDS.1330

62. Isohexadecanoyl-lipoteichoic acid synthesis n=24 linked glucose substituted (TECA2SI16)
   Isohexadecanoyllipoteichoic acid (n=24), linked, unsubstituted + 24 UDPglucose <-> 24 H+ + Isohexadecanoyllipoteichoic acid (n=24), linked, glucose substituted + 24 UDP  (cytosol)
   Genes: g.24585.CDS.424 or g.24585.CDS.148 or g.24585.CDS.1164 or g.24585.CDS.1981 or g.24585.CDS.535 or g.24585.CDS.2099

63. Isohexadecanoyl-lipoteichoic acid synthesis n=24 unlinked D-alanine substituted (TECA3SI16)
   24 D-alanine + 24 ATP + Isohexadecanoyllipoteichoic acid (n=24), linked, unsubstituted -> 24 AMP + 24 H2O + Isohexadecanoyllipoteichoic acid (n=24), linked, D-alanine substituted + 24 Diphosphate  (cytosol)
   Genes: g.24585.CDS.1104

64. isohexadecanoyl-lipoteichoic acid synthesis (n=24), linked, N-acetylglucosamine substituted (TECA5SI16)
   Isohexadecanoyllipoteichoic acid (n=24), linked, unsubstituted + 24 UDP-N-acetyl-alpha-D-glucosamine(2-) <-> 24 H+ + Isohexadecanoyllipoteichoic acid (n=24), linked, N-acetyl-D-glucosamine + 24 UDP  (cytosol)
   Genes: g.24585.CDS.49

65. UDP-N-acetylenolpyruvoylglucosamine reductase (UAPGR), EC 1.3.1.98
   H+ + NADPH + UDP-N-acetyl-3-O-(1-carboxyvinyl)-D-glucosamine -> NADP+ + UDP-N-acetylmuramate  (cytosol)
   Genes: g.24585.CDS.364

66. UDP-N-acetylmuramoyl-L-alanine synthetase (UAMAS), EC 6.3.2.8
   L-alanine + ATP + UDP-N-acetylmuramate -> ADP + H+ + phosphate + UDP-N-acetylmuramoyl-L-alanine  (cytosol)
   Genes: g.24585.CDS.330

67. UDP-N-acetylmuramoyl-L-alanyl-D-glutamate synthetase (UAMAGS), EC 6.3.2.9
   ATP + D-Glutamate + UDP-N-acetylmuramoyl-L-alanine -> ADP + H+ + phosphate + UDP-N-acetylmuramoyl-L-alanyl-D-glutamate  (cytosol)
   Genes: g.24585.CDS.1809

68. UDP-N-acetylmuramoyl-L-alanyl-D-glutamyl-meso-2,6-diaminopimelate synthetase (UAAGDS), EC 6.3.2.13
   meso-2,6-Diaminoheptanedioate + ATP + UDP-N-acetylmuramoyl-L-alanyl-D-glutamate -> ADP + H+ + phosphate + UDP-N-acetylmuramoyl-L-alanyl-D-gamma-glutamyl-meso-2,6-diaminopimelate  (cytosol)
   Genes: g.24585.CDS.641

69. UDP-N-acetylmuramoyl-L-alanyl-D-glutamyl-meso-2,6-diaminopimeloyl-D-alanyl-D-alanine synthetase (UGMDDS), EC 6.3.2.10
   D-Alanyl-D-alanine + ATP + UDP-N-acetylmuramoyl-L-alanyl-D-gamma-glutamyl-meso-2,6-diaminopimelate -> ADP + H+ + phosphate + UDP-N-acetylmuramoyl-L-alanyl-D-glutamyl-meso-2,6-diaminopimeloyl-D-alanyl-D-alanine  (cytosol)
   Genes: g.24585.CDS.688

70. Undecaprenyl diphosphate synthase (UDCPDPS), EC 2.5.1, 2.5.1.31, 2.5.1.
   Farnesyl diphosphate + 8 Isopentenyl diphosphate -> 8 Diphosphate + Undecaprenyl diphosphate  (cytosol)
   Genes: g.24585.CDS.1682

71. URFGTT, EC 2.1.1.163, 2.1.1.201
   2-Octaprenyl-6-methoxy-1,4-benzoquinone + S-Adenosyl-L-methionine -> 2-Octaprenyl-3-methyl-6-methoxy-1,4-benzoquinone + S-Adenosyl-L-homocysteine + H+  (cytosol)
   Genes: g.24585.CDS.2796